Reactions with no subsystem in Saccharomyces cerevisiae S288C (part 3 of 132)
Subsystem of modelSCE_HSA (edkerk/pcSecYeastSpecies), a genome-scale metabolic model of Saccharomyces cerevisiae S288C. It holds 21267 reactions and 874 genes.

444. histidyl-tRNA synthetase (r_0539)
   ATP + L-histidine + tRNA(His) → AMP + diphosphate + His-tRNA(His)  (cytoplasm)
   Genes: HTS1 [YPR033C]

445. r_YAL026C_peptide_translation
   5426 H2O + 2713 ATP + 2713 GTP + 87 Ala-tRNA(Ala) + 58 Arg-tRNA(Arg) + 82 Asn-tRNA(Asn) + 85 Asp-tRNA(Asp) + 13 Cys-tRNA(Cys) + 47 Gln-tRNA(Gln) + 89 Glu-tRNA(Glu) + 76 Gly-tRNA(Gly) + 27 His-tRNA(His) + 109 Ile-tRNA(Ile) + 126 Leu-tRNA(Leu) + 78 Lys-tRNA(Lys) + 29 Met-tRNA(Met) + 79 Phe-tRNA(Phe) + 45 Pro-tRNA(Pro) + 97 Ser-tRNA(Ser) + 84 Thr-tRNA(Thr) + 18 Trp-tRNA(Trp) + 52 Tyr-tRNA(Tyr) + 75 Val-tRNA(Val) → 5426 H+ + 5426 phosphate + 2713 ADP + 2713 GDP + 87 tRNA(Ala) + 58 tRNA(Arg) + 82 tRNA(Asn) + 85 tRNA(Asp) + 13 tRNA(Cys) + 47 tRNA(Gln) + 89 tRNA(Glu) + 76 tRNA(Gly) + 27 tRNA(His) + 109 tRNA(Ile) + 126 tRNA(Leu) + 78 tRNA(Lys) + 29 tRNA(Met) + 79 tRNA(Phe) + 45 tRNA(Pro) + 97 tRNA(Ser) + 84 tRNA(Thr) + 18 tRNA(Trp) + 52 tRNA(Tyr) + 75 tRNA(Val) + YAL026C_peptide  (cytoplasm)

446. YAL026C_Post_translation_PSTA_sec_RAC_complex
   YAL026C_peptide → YAL026C_translocate_1  (cytoplasm)

447. YAL026C_Post_translation_PSTA_sec_Ssa1_Ydj1_Snl1_complex
   H2O + ATP + YAL026C_translocate_1 → H+ + phosphate + ADP + YAL026C_translocate_2  (cytoplasm)

448. YAL026C_Post_translation_PSTA_sec_SEC61SEC63C_complex
   YAL026C_translocate_2 → YAL026C_translocate_3  (cytoplasm)

449. isoleucyl-tRNA synthetase (r_0665)
   ATP + L-isoleucine + tRNA(Ile) → AMP + diphosphate + Ile-tRNA(Ile)  (cytoplasm)
   Genes: ILS1 [YBL076C]

450. r_YAL035W_peptide_translation
   4014 H2O + 2007 ATP + 2007 GTP + 84 Ala-tRNA(Ala) + 44 Arg-tRNA(Arg) + 33 Asn-tRNA(Asn) + 61 Asp-tRNA(Asp) + 7 Cys-tRNA(Cys) + 50 Gln-tRNA(Gln) + 123 Glu-tRNA(Glu) + 54 Gly-tRNA(Gly) + 12 His-tRNA(His) + 48 Ile-tRNA(Ile) + 92 Leu-tRNA(Leu) + 122 Lys-tRNA(Lys) + 18 Met-tRNA(Met) + 20 Phe-tRNA(Phe) + 36 Pro-tRNA(Pro) + 63 Ser-tRNA(Ser) + 47 Thr-tRNA(Thr) + 6 Trp-tRNA(Trp) + 18 Tyr-tRNA(Tyr) + 65 Val-tRNA(Val) → 4014 H+ + 4014 phosphate + 2007 ADP + 2007 GDP + 84 tRNA(Ala) + 44 tRNA(Arg) + 33 tRNA(Asn) + 61 tRNA(Asp) + 7 tRNA(Cys) + 50 tRNA(Gln) + 123 tRNA(Glu) + 54 tRNA(Gly) + 12 tRNA(His) + 48 tRNA(Ile) + 92 tRNA(Leu) + 122 tRNA(Lys) + 18 tRNA(Met) + 20 tRNA(Phe) + 36 tRNA(Pro) + 63 tRNA(Ser) + 47 tRNA(Thr) + 6 tRNA(Trp) + 18 tRNA(Tyr) + 65 tRNA(Val) + YAL035W_peptide  (cytoplasm)

451. YAL035W folding into c (YAL035W_folding_c)
   YAL035W_peptide → YAL035W_folding  (cytoplasm)

452. r_0804_1_complex_formation
   YAL035W_folding → r_0804_1_complex  (cytoplasm)

453. YAL035W Misfolding (YAL035W_misfold_c)
   YAL035W_folding → YAL035W_misfolding  (cytoplasm)

454. YAL035W Misfolding (YAL035W_degradation_misfolding_c)
   YAL035W_misfolding → YAL035W_subunit  (cytoplasm)

455. r_YAL035W_subunit_degradation
   1302 H2O + 1302 ATP + YAL035W_subunit → 1302 H+ + 1302 phosphate + 123 L-glutamate + 18 L-methionine + 84 L-alanine + 50 L-glutamine + 1302 ADP + 61 L-aspartate + 54 L-glycine + 44 L-arginine + 33 L-asparagine + 63 L-serine + 7 L-cysteine + 12 L-histidine + 48 L-isoleucine + 36 L-proline + 47 L-threonine + 6 L-tryptophan + 18 L-tyrosine + 92 L-leucine + 122 L-lysine + 20 L-phenylalanine + 65 L-valine  (cytoplasm)

456. kynurenine aminotransferase (r_2112_rvs)
   L-alanine + kynurenic acid → pyruvate + L-kynurenine  (cytoplasm)
   Genes: BNA3 [YJL060W]

457. kynureninase (r_0670)
   H2O + L-kynurenine → H+ + L-alanine + anthranilate  (cytoplasm)
   Genes: BNA5 [YLR231C]

458. phenylalanine transaminase (r_2117_rvs)
   L-alanine + keto-phenylpyruvate → pyruvate + L-phenylalanine  (cytoplasm)
   Genes: ARO9 [YHR137W]

459. phenylalanine transaminase (r_0851_fwd)
   2-oxoglutarate + L-phenylalanine → L-glutamate + keto-phenylpyruvate  (cytoplasm)
   Genes: ARO8 [YGL202W]

460. phenylalanine transaminase (r_0851_rvs)
   L-glutamate + keto-phenylpyruvate → 2-oxoglutarate + L-phenylalanine  (cytoplasm)
   Genes: ARO8 [YGL202W]

461. leucine transaminase (r_0699_fwd)
   2-oxoglutarate + L-leucine → L-glutamate + 4-methyl-2-oxopentanoate  (cytoplasm)
   Genes: BAT2 [YJR148W]

462. 4-methyl-2-oxopentanoate decarboxylase (r_0072)
   H+ + 4-methyl-2-oxopentanoate → CO2 + 3-methylbutanal  (cytoplasm)
   Genes: THI3 [YDL080C]

463. aldehyde dehydrogenase (isoamyl alcohol, NAD) (r_0179_1)
   H+ + NADH + 3-methylbutanal → NAD + isoamylol  (cytoplasm)
   Genes: ADH5 [YBR145W]

464. aldehyde dehydrogenase (isoamyl alcohol, NAD) (r_0179_2)
   H+ + NADH + 3-methylbutanal → NAD + isoamylol  (cytoplasm)
   Genes: SFA1 [YDL168W]

465. aldehyde dehydrogenase (isoamyl alcohol, NAD) (r_0179_3)
   H+ + NADH + 3-methylbutanal → NAD + isoamylol  (cytoplasm)
   Genes: ADH1 [YOL086C]

466. aldehyde dehydrogenase (isoamyl alcohol, NADP) (r_0181_1)
   H+ + NADPH + 3-methylbutanal → NADP(+) + isoamylol  (cytoplasm)
   Genes: ADH7 [YCR105W]

467. aldehyde dehydrogenase (isoamyl alcohol, NADP) (r_0181_2)
   H+ + NADPH + 3-methylbutanal → NADP(+) + isoamylol  (cytoplasm)
   Genes: ADH6 [YMR318C]

468. leucine transaminase (r_0699_rvs)
   L-glutamate + 4-methyl-2-oxopentanoate → 2-oxoglutarate + L-leucine  (cytoplasm)
   Genes: BAT2 [YJR148W]

469. ornithine transaminase (r_0819)
   2-oxoglutarate + ornithine → L-glutamate + L-glutamic 5-semialdehyde  (cytoplasm)
   Genes: CAR2 [YLR438W]

470. glutamate decarboxylase (r_0469)
   H+ + L-glutamate → CO2 + gamma-aminobutyrate  (cytoplasm)
   Genes: GAD1 [YMR250W]

471. glutamate dehydrogenase (NAD) (r_0470)
   NAD + H2O + L-glutamate → H+ + NADH + ammonium + 2-oxoglutarate  (cytoplasm)
   Genes: GDH2 [YDL215C]

472. taurine dioxygenase (r_1029)
   2-oxoglutarate + oxygen + taurine → H+ + CO2 + succinate + sulphite + aminoacetaldehyde  (cytoplasm)
   Genes: JLP1 [YLL057C]

473. tryptophan transaminase (r_1056)
   2-oxoglutarate + L-tryptophan → L-glutamate + indole-3-pyruvate  (cytoplasm)
   Genes: ARO8 [YGL202W]

474. indole-3-pyruvate decarboxylase (r_0567_1)
   H+ + indole-3-pyruvate → CO2 + indol-3-ylacetaldehyde  (cytoplasm)
   Genes: PDC6 [YGR087C]

475. aldehyde dehydrogenase (tryptophol, NAD) (r_0186_1)
   H+ + NADH + indol-3-ylacetaldehyde → NAD + tryptophol  (cytoplasm)
   Genes: ADH5 [YBR145W]

476. aldehyde dehydrogenase (tryptophol, NAD) (r_0186_2)
   H+ + NADH + indol-3-ylacetaldehyde → NAD + tryptophol  (cytoplasm)
   Genes: SFA1 [YDL168W]

477. aldehyde dehydrogenase (tryptophol, NAD) (r_0186_3)
   H+ + NADH + indol-3-ylacetaldehyde → NAD + tryptophol  (cytoplasm)
   Genes: ADH1 [YOL086C]

478. Indole-3-acetaldehyde:NAD+ oxidoreductase (r_4294)
   NAD + H2O + indol-3-ylacetaldehyde → 2 H+ + NADH + indole-3-acetate  (cytoplasm)
   Genes: HFD1 [YMR110C]

479. indole-3-pyruvate decarboxylase (r_0567_2)
   H+ + indole-3-pyruvate → CO2 + indol-3-ylacetaldehyde  (cytoplasm)
   Genes: PDC1 [YLR044C]

480. indole-3-pyruvate decarboxylase (r_0567_3)
   H+ + indole-3-pyruvate → CO2 + indol-3-ylacetaldehyde  (cytoplasm)
   Genes: PDC5 [YLR134W]

481. glutamine synthetase (r_0476)
   ammonium + L-glutamate + ATP → H+ + phosphate + L-glutamine + ADP  (cytoplasm)
   Genes: GLN1 [YPR035W]

482. anthranilate synthase (r_0203)
   chorismate + L-glutamine → pyruvate + H+ + L-glutamate + anthranilate  (cytoplasm)
   Genes: TRP2 [YER090W] and TRP3 [YKL211C]

483. histidinol-phosphate transaminase (r_0538)
   L-glutamate + 3-(imidazol-4-yl)-2-oxopropyl dihydrogen phosphate → 2-oxoglutarate + L-histidinol phosphate  (cytoplasm)
   Genes: HIS5 [YIL116W]

484. tyrosine transaminase (r_1063_rvs)
   2-oxoglutarate + L-tyrosine → L-glutamate + 3-(4-hydroxyphenyl)pyruvate  (cytoplasm)
   Genes: ARO8 [YGL202W]

485. tyrosine transaminase (r_2119_fwd)
   L-alanine + 3-(4-hydroxyphenyl)pyruvate → pyruvate + L-tyrosine  (cytoplasm)
   Genes: ARO9 [YHR137W]

486. tyrosyl-tRNA synthetase (r_1066)
   ATP + L-tyrosine + tRNA(Tyr) → AMP + diphosphate + Tyr-tRNA(Tyr)  (cytoplasm)
   Genes: TYS1 [YGR185C]

487. r_YAL038W_peptide_translation
   2006 H2O + 1003 ATP + 1003 GTP + 43 Ala-tRNA(Ala) + 24 Arg-tRNA(Arg) + 26 Asn-tRNA(Asn) + 32 Asp-tRNA(Asp) + 7 Cys-tRNA(Cys) + 10 Gln-tRNA(Gln) + 28 Glu-tRNA(Glu) + 34 Gly-tRNA(Gly) + 7 His-tRNA(His) + 37 Ile-tRNA(Ile) + 35 Leu-tRNA(Leu) + 37 Lys-tRNA(Lys) + 12 Met-tRNA(Met) + 15 Phe-tRNA(Phe) + 25 Pro-tRNA(Pro) + 27 Ser-tRNA(Ser) + 38 Thr-tRNA(Thr) + Trp-tRNA(Trp) + 15 Tyr-tRNA(Tyr) + 48 Val-tRNA(Val) → 2006 H+ + 2006 phosphate + 1003 ADP + 1003 GDP + 43 tRNA(Ala) + 24 tRNA(Arg) + 26 tRNA(Asn) + 32 tRNA(Asp) + 7 tRNA(Cys) + 10 tRNA(Gln) + 28 tRNA(Glu) + 34 tRNA(Gly) + 7 tRNA(His) + 37 tRNA(Ile) + 35 tRNA(Leu) + 37 tRNA(Lys) + 12 tRNA(Met) + 15 tRNA(Phe) + 25 tRNA(Pro) + 27 tRNA(Ser) + 38 tRNA(Thr) + tRNA(Trp) + 15 tRNA(Tyr) + 48 tRNA(Val) + YAL038W_peptide  (cytoplasm)

488. YAL038W folding into c (YAL038W_folding_c)
   YAL038W_peptide → YAL038W_folding  (cytoplasm)

489. r_0962_1_complex_formation
   4 YAL038W_folding → r_0962_1_complex  (cytoplasm)

490. YAL038W Misfolding (YAL038W_misfold_c)
   YAL038W_folding → YAL038W_misfolding  (cytoplasm)

491. YAL038W Misfolding (YAL038W_degradation_misfolding_c)
   YAL038W_misfolding → YAL038W_subunit  (cytoplasm)

492. r_YAL038W_subunit_degradation
   650 H2O + 650 ATP + YAL038W_subunit → 650 H+ + 650 phosphate + 28 L-glutamate + 12 L-methionine + 43 L-alanine + 10 L-glutamine + 650 ADP + 32 L-aspartate + 34 L-glycine + 24 L-arginine + 26 L-asparagine + 27 L-serine + 7 L-cysteine + 7 L-histidine + 37 L-isoleucine + 25 L-proline + 38 L-threonine + L-tryptophan + 15 L-tyrosine + 35 L-leucine + 37 L-lysine + 15 L-phenylalanine + 48 L-valine  (cytoplasm)

493. L-Alanine:2-oxoglutarate aminotransferase (r_4226_fwd)
   2-oxoglutarate + L-alanine → pyruvate + L-glutamate  (cytoplasm)
   Genes: ALT2 [YDR111C]

494. isoleucine transaminase (r_0663_rvs)
   L-glutamate + (S)-3-methyl-2-oxopentanoate → 2-oxoglutarate + L-isoleucine  (cytoplasm)
   Genes: BAT2 [YJR148W]

495. valine transaminase (r_1087_fwd)
   2-oxoglutarate + L-valine → L-glutamate + 3-methyl-2-oxobutanoate  (cytoplasm)
   Genes: BAT2 [YJR148W]

496. 3-methyl-2-oxobutanoate decarboxylase (r_0062_1)
   H+ + 3-methyl-2-oxobutanoate → CO2 + isobutyraldehyde  (cytoplasm)
   Genes: PDC6 [YGR087C]

497. aldehyde dehydrogenase (isobutyl alcohol, NAD) (r_0182_1)
   H+ + NADH + isobutyraldehyde → NAD + isobutanol  (cytoplasm)
   Genes: ADH5 [YBR145W]

498. aldehyde dehydrogenase (isobutyl alcohol, NAD) (r_0182_2)
   H+ + NADH + isobutyraldehyde → NAD + isobutanol  (cytoplasm)
   Genes: SFA1 [YDL168W]

499. aldehyde dehydrogenase (isobutyl alcohol, NAD) (r_0182_3)
   H+ + NADH + isobutyraldehyde → NAD + isobutanol  (cytoplasm)
   Genes: ADH1 [YOL086C]

500. aldehyde dehydrogenase (isobutyl alcohol, NADP) (r_0184_1)
   H+ + NADPH + isobutyraldehyde → NADP(+) + isobutanol  (cytoplasm)
   Genes: ADH7 [YCR105W]

501. aldehyde dehydrogenase (isobutyl alcohol, NADP) (r_0184_2)
   H+ + NADPH + isobutyraldehyde → NADP(+) + isobutanol  (cytoplasm)
   Genes: ADH6 [YMR318C]

502. 3-methyl-2-oxobutanoate decarboxylase (r_0062_2)
   H+ + 3-methyl-2-oxobutanoate → CO2 + isobutyraldehyde  (cytoplasm)
   Genes: PDC1 [YLR044C]

503. 3-methyl-2-oxobutanoate decarboxylase (r_0062_3)
   H+ + 3-methyl-2-oxobutanoate → CO2 + isobutyraldehyde  (cytoplasm)
   Genes: PDC5 [YLR134W]

504. valine transaminase (r_1087_rvs)
   L-glutamate + 3-methyl-2-oxobutanoate → 2-oxoglutarate + L-valine  (cytoplasm)
   Genes: BAT2 [YJR148W]

505. Deaminated glutathione amidase (dGSH amidase) (EC 3.5.1.-) (Nitrilase homolog 1) (r_4260_rvs)
   2-oxoglutarate + L-cysteinylglycine → H2O + N-(4-oxoglutarate)-L-cysteinylglycine  (cytoplasm)
   Genes: NIT2 [YJL126W]

506. Deaminated glutathione amidase (dGSH amidase) (EC 3.5.1.-) (Nitrilase homolog 1) (r_4260_fwd)
   H2O + N-(4-oxoglutarate)-L-cysteinylglycine → 2-oxoglutarate + L-cysteinylglycine  (cytoplasm)
   Genes: NIT2 [YJL126W]

507. Monoamide of a dicarboxylic acid amidohydrolase (r_4336_rvs)
   ammonium + 2-oxoglutarate → H2O + 2-Oxoglutaramate  (cytoplasm)
   Genes: NIT3 [YLR351C]

508. Monoamide of a dicarboxylic acid amidohydrolase (r_4336_fwd)
   H2O + 2-Oxoglutaramate → ammonium + 2-oxoglutarate  (cytoplasm)
   Genes: NIT3 [YLR351C]

509. phosphoglycerate dehydrogenase (r_4570)
   NAD + 2-hydroxyglutarate ⇌ H+ + NADH + 2-oxoglutarate  (cytoplasm)

510. beta-alanine:2-oxoglutarate aminotransferase (r_4572)
   2-oxoglutarate + beta-alanine ⇌ L-glutamate + 3-oxopropanoate  (cytoplasm)

511. phosphoserine transaminase (r_0918)
   L-glutamate + 3-phospho-hydroxypyruvate → 2-oxoglutarate + 3-phospho-serine  (cytoplasm)
   Genes: SER1 [YOR184W]

512. phosphoserine phosphatase (L-serine) (r_0917)
   H2O + 3-phospho-serine → phosphate + L-serine  (cytoplasm)
   Genes: SER2 [YGR208W]

513. L-serine deaminase (r_0689)
   L-serine → pyruvate + ammonium  (cytoplasm)
   Genes: CHA1 [YCL064C]

514. pyruvate decarboxylase (r_0959_2)
   pyruvate + H+ → CO2 + acetaldehyde  (cytoplasm)
   Genes: PDC1 [YLR044C]

515. pyruvate decarboxylase (r_0959_3)
   pyruvate + H+ → CO2 + acetaldehyde  (cytoplasm)
   Genes: PDC5 [YLR134W]

516. kynurenine aminotransferase (r_2112_fwd)
   pyruvate + L-kynurenine → L-alanine + kynurenic acid  (cytoplasm)
   Genes: BNA3 [YJL060W]

517. spontaneous kynurenic acid to quinaldic acid (r_2113)
   kynurenic acid → quinaldic acid  (cytoplasm)

518. phenylalanine transaminase (r_2117_fwd)
   pyruvate + L-phenylalanine → L-alanine + keto-phenylpyruvate  (cytoplasm)
   Genes: ARO9 [YHR137W]

519. phenylpyruvate decarboxylase (r_0854)
   H+ + keto-phenylpyruvate → CO2 + phenylacetaldehyde  (cytoplasm)
   Genes: ARO10 [YDR380W]

520. aldehyde dehydrogenase (2-phenylethanol, NAD) (r_0169_1)
   H+ + NADH + phenylacetaldehyde → NAD + 2-phenylethanol  (cytoplasm)
   Genes: ADH5 [YBR145W]

521. aldehyde dehydrogenase (2-phenylethanol, NAD) (r_0169_2)
   H+ + NADH + phenylacetaldehyde → NAD + 2-phenylethanol  (cytoplasm)
   Genes: SFA1 [YDL168W]

522. aldehyde dehydrogenase (2-phenylethanol, NAD) (r_0169_3)
   H+ + NADH + phenylacetaldehyde → NAD + 2-phenylethanol  (cytoplasm)
   Genes: ADH1 [YOL086C]

523. aldehyde dehydrogenase (2-phenylethanol, NADP) (r_0171_1)
   H+ + NADPH + phenylacetaldehyde → NADP(+) + 2-phenylethanol  (cytoplasm)
   Genes: ADH7 [YCR105W]

524. aldehyde dehydrogenase (2-phenylethanol, NADP) (r_0171_2)
   H+ + NADPH + phenylacetaldehyde → NADP(+) + 2-phenylethanol  (cytoplasm)
   Genes: ADH6 [YMR318C]

525. aldehyde dehydrogenase (phenylacetaldehyde, NAD) (r_0185_1)
   NAD + H2O + phenylacetaldehyde → 2 H+ + NADH + phenylacetic acid  (cytoplasm)
   Genes: ALD3 [YMR169C]

526. 2-phenylacetamide amidohydrolase (r_4227_rvs)
   ammonium + phenylacetic acid → H2O + 2-Phenylacetamide  (cytoplasm)
   Genes: AMD2 [YDR242W]

527. 2-phenylacetamide amidohydrolase (r_4227_fwd)
   H2O + 2-Phenylacetamide → ammonium + phenylacetic acid  (cytoplasm)
   Genes: AMD2 [YDR242W]

528. R06790 (r_4568)
   H+ + phenylacetic acid → 4-hydroxyphenyl acetate  (cytoplasm)

529. aldehyde dehydrogenase (phenylacetaldehyde, NAD) (r_0185_2)
   NAD + H2O + phenylacetaldehyde → 2 H+ + NADH + phenylacetic acid  (cytoplasm)
   Genes: ALD2 [YMR170C]

530. tryptophan transaminase (r_2118)
   L-tryptophan + keto-phenylpyruvate → indole-3-pyruvate + L-phenylalanine  (cytoplasm)
   Genes: ARO9 [YHR137W]

531. phenylalanyl-tRNA synthetase (r_0852)
   ATP + L-phenylalanine + tRNA(Phe) → AMP + diphosphate + Phe-tRNA(Phe)  (cytoplasm)
   Genes: FRS2 [YFL022C] and FRS1 [YLR060W]

532. r_YAL039C_peptide_translation
   1082 H2O + 541 ATP + 541 GTP + 13 Ala-tRNA(Ala) + 13 Arg-tRNA(Arg) + 10 Asn-tRNA(Asn) + 19 Asp-tRNA(Asp) + 4 Cys-tRNA(Cys) + 12 Gln-tRNA(Gln) + 18 Glu-tRNA(Glu) + 20 Gly-tRNA(Gly) + 8 His-tRNA(His) + 7 Ile-tRNA(Ile) + 17 Leu-tRNA(Leu) + 14 Lys-tRNA(Lys) + 15 Met-tRNA(Met) + 11 Phe-tRNA(Phe) + 25 Pro-tRNA(Pro) + 29 Ser-tRNA(Ser) + 7 Thr-tRNA(Thr) + 7 Trp-tRNA(Trp) + 4 Tyr-tRNA(Tyr) + 17 Val-tRNA(Val) → 1082 H+ + 1082 phosphate + 541 ADP + 541 GDP + 13 tRNA(Ala) + 13 tRNA(Arg) + 10 tRNA(Asn) + 19 tRNA(Asp) + 4 tRNA(Cys) + 12 tRNA(Gln) + 18 tRNA(Glu) + 20 tRNA(Gly) + 8 tRNA(His) + 7 tRNA(Ile) + 17 tRNA(Leu) + 14 tRNA(Lys) + 15 tRNA(Met) + 11 tRNA(Phe) + 25 tRNA(Pro) + 29 tRNA(Ser) + 7 tRNA(Thr) + 7 tRNA(Trp) + 4 tRNA(Tyr) + 17 tRNA(Val) + YAL039C_peptide  (cytoplasm)

533. leucyl-tRNA synthetase (r_0701)
   ATP + L-leucine + tRNA(Leu) → AMP + diphosphate + Leu-tRNA(Leu)  (cytoplasm)
   Genes: CDC60 [YPL160W]

534. r_YAL044C_peptide_translation
   686 H2O + 343 ATP + 343 GTP + 10 Ala-tRNA(Ala) + 5 Arg-tRNA(Arg) + 9 Asn-tRNA(Asn) + 8 Asp-tRNA(Asp) + 8 Gln-tRNA(Gln) + 17 Glu-tRNA(Glu) + 14 Gly-tRNA(Gly) + 3 His-tRNA(His) + 6 Ile-tRNA(Ile) + 16 Leu-tRNA(Leu) + 9 Lys-tRNA(Lys) + 6 Met-tRNA(Met) + 3 Phe-tRNA(Phe) + 7 Pro-tRNA(Pro) + 12 Ser-tRNA(Ser) + 14 Thr-tRNA(Thr) + 3 Trp-tRNA(Trp) + 6 Tyr-tRNA(Tyr) + 15 Val-tRNA(Val) → 686 H+ + 686 phosphate + 343 ADP + 343 GDP + 10 tRNA(Ala) + 5 tRNA(Arg) + 9 tRNA(Asn) + 8 tRNA(Asp) + 8 tRNA(Gln) + 17 tRNA(Glu) + 14 tRNA(Gly) + 3 tRNA(His) + 6 tRNA(Ile) + 16 tRNA(Leu) + 9 tRNA(Lys) + 6 tRNA(Met) + 3 tRNA(Phe) + 7 tRNA(Pro) + 12 tRNA(Ser) + 14 tRNA(Thr) + 3 tRNA(Trp) + 6 tRNA(Tyr) + 15 tRNA(Val) + YAL044C_peptide  (cytoplasm)

535. lysyl-tRNA synthetase (r_0711)
   ATP + L-lysine + tRNA(Lys) → AMP + diphosphate + Lys-tRNA(Lys)  (cytoplasm)
   Genes: KRS1 [YDR037W]

536. r_YAL053W_peptide_translation
   3138 H2O + 1569 ATP + 1569 GTP + 63 Ala-tRNA(Ala) + 27 Arg-tRNA(Arg) + 58 Asn-tRNA(Asn) + 36 Asp-tRNA(Asp) + 10 Cys-tRNA(Cys) + 30 Gln-tRNA(Gln) + 23 Glu-tRNA(Glu) + 30 Gly-tRNA(Gly) + 5 His-tRNA(His) + 51 Ile-tRNA(Ile) + 85 Leu-tRNA(Leu) + 35 Lys-tRNA(Lys) + 16 Met-tRNA(Met) + 62 Phe-tRNA(Phe) + 26 Pro-tRNA(Pro) + 72 Ser-tRNA(Ser) + 56 Thr-tRNA(Thr) + 9 Trp-tRNA(Trp) + 27 Tyr-tRNA(Tyr) + 63 Val-tRNA(Val) → 3138 H+ + 3138 phosphate + 1569 ADP + 1569 GDP + 63 tRNA(Ala) + 27 tRNA(Arg) + 58 tRNA(Asn) + 36 tRNA(Asp) + 10 tRNA(Cys) + 30 tRNA(Gln) + 23 tRNA(Glu) + 30 tRNA(Gly) + 5 tRNA(His) + 51 tRNA(Ile) + 85 tRNA(Leu) + 35 tRNA(Lys) + 16 tRNA(Met) + 62 tRNA(Phe) + 26 tRNA(Pro) + 72 tRNA(Ser) + 56 tRNA(Thr) + 9 tRNA(Trp) + 27 tRNA(Tyr) + 63 tRNA(Val) + YAL053W_peptide  (cytoplasm)

537. YAL053W signal peptide recognition (YAL053W_co_translation_TC_sec_SRPC_complex)
   YAL053W_peptide → YAL053W_translocate_1  (cytoplasm)

538. YAL053W signal peptide recognition (YAL053W_co_translation_TC_sec_SRC_complex)
   YAL053W_translocate_1 → YAL053W_translocate_2  (cytoplasm)

539. Biding of YAL053W-SRPC-SRC to the translocator SEC61C SRCPC and SRC dissociation (YAL053W_co_translation_TC_sec_SEC61C_complex)
   2 H2O + 2 GTP + YAL053W_translocate_2 → H+ + 2 phosphate + 2 GDP + YAL053W_translocate_3  (cytoplasm)

540. Biding of YAL053W-SRPC-SRC to the translocator SEC61C alternative SRCPC and SRC dissociation (YAL053W_co_translation_TC_sec_SSH1C_complex)
   2 H2O + 2 GTP + YAL053W_translocate_2 → H+ + 2 phosphate + 2 GDP + YAL053W_translocate_3  (cytoplasm)

541. seryl-tRNA synthetase (r_0995_1)
   ATP + L-serine + tRNA(Ser) → AMP + diphosphate + Ser-tRNA(Ser)  (cytoplasm)
   Genes: SES1 [YDR023W]

542. r_YAL054C_peptide_translation
   2858 H2O + 1429 ATP + 1429 GTP + 56 Ala-tRNA(Ala) + 30 Arg-tRNA(Arg) + 23 Asn-tRNA(Asn) + 48 Asp-tRNA(Asp) + 7 Cys-tRNA(Cys) + 22 Gln-tRNA(Gln) + 38 Glu-tRNA(Glu) + 50 Gly-tRNA(Gly) + 20 His-tRNA(His) + 44 Ile-tRNA(Ile) + 58 Leu-tRNA(Leu) + 47 Lys-tRNA(Lys) + 9 Met-tRNA(Met) + 26 Phe-tRNA(Phe) + 40 Pro-tRNA(Pro) + 51 Ser-tRNA(Ser) + 47 Thr-tRNA(Thr) + 12 Trp-tRNA(Trp) + 31 Tyr-tRNA(Tyr) + 55 Val-tRNA(Val) → 2858 H+ + 2858 phosphate + 1429 ADP + 1429 GDP + 56 tRNA(Ala) + 30 tRNA(Arg) + 23 tRNA(Asn) + 48 tRNA(Asp) + 7 tRNA(Cys) + 22 tRNA(Gln) + 38 tRNA(Glu) + 50 tRNA(Gly) + 20 tRNA(His) + 44 tRNA(Ile) + 58 tRNA(Leu) + 47 tRNA(Lys) + 9 tRNA(Met) + 26 tRNA(Phe) + 40 tRNA(Pro) + 51 tRNA(Ser) + 47 tRNA(Thr) + 12 tRNA(Trp) + 31 tRNA(Tyr) + 55 tRNA(Val) + YAL054C_peptide  (cytoplasm)

543. YAL054C folding into c (YAL054C_folding_c)
   YAL054C_peptide → YAL054C_folding  (cytoplasm)

544. r_0112_1_complex_formation
   3 YAL054C_folding → r_0112_1_complex  (cytoplasm)

545. r_0113_complex_formation
   3 YAL054C_folding → r_0113_complex  (cytoplasm)

546. YAL054C Misfolding (YAL054C_misfold_c)
   YAL054C_folding → YAL054C_misfolding  (cytoplasm)

547. YAL054C Misfolding (YAL054C_degradation_misfolding_c)
   YAL054C_misfolding → YAL054C_subunit  (cytoplasm)

548. r_YAL054C_subunit_degradation
   926 H2O + 926 ATP + YAL054C_subunit → 926 H+ + 926 phosphate + 38 L-glutamate + 9 L-methionine + 56 L-alanine + 22 L-glutamine + 926 ADP + 48 L-aspartate + 50 L-glycine + 30 L-arginine + 23 L-asparagine + 51 L-serine + 7 L-cysteine + 20 L-histidine + 44 L-isoleucine + 40 L-proline + 47 L-threonine + 12 L-tryptophan + 31 L-tyrosine + 58 L-leucine + 47 L-lysine + 26 L-phenylalanine + 55 L-valine  (cytoplasm)

549. arginase (r_0206)
   H2O + L-arginine → urea + ornithine  (cytoplasm)
   Genes: CAR1 [YPL111W]

550. ornithine carbamoyltransferase (r_0816)
   ornithine + carbamoyl phosphate → H+ + phosphate + L-citrulline  (cytoplasm)
   Genes: ARG3 [YJL088W]

551. argininosuccinate synthase (r_0208_fwd)
   ATP + L-aspartate + L-citrulline → H+ + AMP + diphosphate + (N(omega)-L-arginino)succinic acid  (cytoplasm)
   Genes: ARG1 [YOL058W]

552. argininosuccinate synthase (r_0208_rvs)
   H+ + AMP + diphosphate + (N(omega)-L-arginino)succinic acid → ATP + L-aspartate + L-citrulline  (cytoplasm)
   Genes: ARG1 [YOL058W]

553. asparagine synthase (glutamine-hydrolysing) (r_0211_1)
   H2O + L-glutamine + ATP + L-aspartate → H+ + L-glutamate + AMP + diphosphate + L-asparagine  (cytoplasm)
   Genes: ASN2 [YGR124W]

554. L-asparaginase (r_0679)
   H2O + L-asparagine → ammonium + L-aspartate  (cytoplasm)
   Genes: ASP1 [YDR321W]

555. asparagine synthase (glutamine-hydrolysing) (r_0211_2)
   H2O + L-glutamine + ATP + L-aspartate → H+ + L-glutamate + AMP + diphosphate + L-asparagine  (cytoplasm)
   Genes: ASN1 [YPR145W]

556. saccharopine dehydrogenase (NADP, L-glutamate forming) (r_0989)
   H+ + NADPH + L-glutamate + L-allysine → H2O + NADP(+) + L-saccharopine  (cytoplasm)
   Genes: LYS9 [YNR050C]

557. saccharopine dehydrogenase (NAD, L-lysine forming) (r_0988)
   NAD + H2O + L-saccharopine → H+ + NADH + 2-oxoglutarate + L-lysine  (cytoplasm)
   Genes: LYS1 [YIR034C]

558. tetrahydrofolate:L-glutamate gamma-ligase (ADP-forming) (r_1031_1_fwd)
   L-glutamate + ATP + THF → H+ + phosphate + ADP + 5,6,7,8-tetrahydrofolyl-L-glutamic acid  (cytoplasm)
   Genes: RMA1 [YKL132C]

559. tetrahydrofolate:L-glutamate gamma-ligase (ADP-forming) (r_1031_1_rvs)
   H+ + phosphate + ADP + 5,6,7,8-tetrahydrofolyl-L-glutamic acid → L-glutamate + ATP + THF  (cytoplasm)
   Genes: RMA1 [YKL132C]

560. tetrahydrofolate:L-glutamate gamma-ligase (ADP-forming) (r_1031_2_fwd)
   L-glutamate + ATP + THF → H+ + phosphate + ADP + 5,6,7,8-tetrahydrofolyl-L-glutamic acid  (cytoplasm)
   Genes: MET7 [YOR241W]

561. tetrahydrofolate:L-glutamate gamma-ligase (ADP-forming) (r_1031_2_rvs)
   H+ + phosphate + ADP + 5,6,7,8-tetrahydrofolyl-L-glutamic acid → L-glutamate + ATP + THF  (cytoplasm)
   Genes: MET7 [YOR241W]

562. D-ribose 5-phosphate,D-glyceraldehyde 3-phosphate pyridoxal 5-phosphate-lyase (glutamine-hydrolyzing) (r_4211_2_rvs)
   H+ + 3 H2O + phosphate + L-glutamate + pyridoxal 5'-phosphate → L-glutamine + glyceraldehyde 3-phosphate + aldehydo-D-ribose 5-phosphate  (cytoplasm)
   Genes: SNO2 [YNL334C] Closed in the default model.

563. transaldolase (r_1048_2_fwd)
   glyceraldehyde 3-phosphate + sedoheptulose 7-phosphate → D-erythrose 4-phosphate + D-fructose 6-phosphate  (cytoplasm)
   Genes: TAL1 [YLR354C]

564. sedoheptulose 1,7-bisphosphate D-glyceraldehyde-3-phosphate-lyase (r_0990_rvs)
   D-erythrose 4-phosphate + dihydroxyacetone phosphate → sedoheptulose 1,7-bisphosphate  (cytoplasm)
   Genes: FBA1 [YKL060C]

565. sedoheptulose 1,7-bisphosphate D-glyceraldehyde-3-phosphate-lyase (r_0990_fwd)
   sedoheptulose 1,7-bisphosphate → D-erythrose 4-phosphate + dihydroxyacetone phosphate  (cytoplasm)
   Genes: FBA1 [YKL060C]

566. transaldolase (r_1048_1_rvs)
   D-erythrose 4-phosphate + D-fructose 6-phosphate → glyceraldehyde 3-phosphate + sedoheptulose 7-phosphate  (cytoplasm)
   Genes: NQM1 [YGR043C]

567. transketolase 1 (r_1049_1_rvs)
   glyceraldehyde 3-phosphate + sedoheptulose 7-phosphate → ribose-5-phosphate + D-xylulose 5-phosphate  (cytoplasm)
   Genes: TKL2 [YBR117C]

568. ribulose 5-phosphate 3-epimerase (r_0984_rvs)
   D-xylulose 5-phosphate → D-ribulose 5-phosphate  (cytoplasm)
   Genes: RPE1 [YJL121C]

569. ribulose 5-phosphate 3-epimerase (r_0984_fwd)
   D-ribulose 5-phosphate → D-xylulose 5-phosphate  (cytoplasm)
   Genes: RPE1 [YJL121C]

570. transketolase 1 (r_1049_1_fwd)
   ribose-5-phosphate + D-xylulose 5-phosphate → glyceraldehyde 3-phosphate + sedoheptulose 7-phosphate  (cytoplasm)
   Genes: TKL2 [YBR117C]

571. transketolase 1 (r_1049_2_rvs)
   glyceraldehyde 3-phosphate + sedoheptulose 7-phosphate → ribose-5-phosphate + D-xylulose 5-phosphate  (cytoplasm)
   Genes: TKL1 [YPR074C]

572. transketolase 1 (r_1049_2_fwd)
   ribose-5-phosphate + D-xylulose 5-phosphate → glyceraldehyde 3-phosphate + sedoheptulose 7-phosphate  (cytoplasm)
   Genes: TKL1 [YPR074C]

573. transketolase 2 (r_1050_1_rvs)
   D-fructose 6-phosphate + glyceraldehyde 3-phosphate → D-erythrose 4-phosphate + D-xylulose 5-phosphate  (cytoplasm)
   Genes: TKL2 [YBR117C]

574. transaldolase (r_1048_2_rvs)
   D-erythrose 4-phosphate + D-fructose 6-phosphate → glyceraldehyde 3-phosphate + sedoheptulose 7-phosphate  (cytoplasm)
   Genes: TAL1 [YLR354C]

575. transketolase 2 (r_1050_2_rvs)
   D-fructose 6-phosphate + glyceraldehyde 3-phosphate → D-erythrose 4-phosphate + D-xylulose 5-phosphate  (cytoplasm)
   Genes: TKL1 [YPR074C]

576. transketolase 2 (r_1050_1_fwd)
   D-erythrose 4-phosphate + D-xylulose 5-phosphate → D-fructose 6-phosphate + glyceraldehyde 3-phosphate  (cytoplasm)
   Genes: TKL2 [YBR117C]

577. glutamine-fructose-6-phosphate transaminase (r_0477_1)
   L-glutamine + D-fructose 6-phosphate → L-glutamate + alpha-D-glucosamine 6-phosphate  (cytoplasm)
   Genes: YMR084W

578. glucosamine-6-phosphate deaminase (r_0465)
   H2O + alpha-D-glucosamine 6-phosphate → ammonium + D-fructose 6-phosphate  (cytoplasm)

579. glutamine-fructose-6-phosphate transaminase (r_0477_2)
   L-glutamine + D-fructose 6-phosphate → L-glutamate + alpha-D-glucosamine 6-phosphate  (cytoplasm)
   Genes: GFA1 [YKL104C]

580. N-acetylglucosamine-6-phosphate synthase (r_0760_fwd)
   acetyl-CoA + alpha-D-glucosamine 6-phosphate → H+ + CoA + N-acetyl-D-glucosamine 6-phosphate  (cytoplasm)
   Genes: GNA1 [YFL017C]

581. N-acetylglucosamine-6-phosphate synthase (r_0760_rvs)
   H+ + CoA + N-acetyl-D-glucosamine 6-phosphate → acetyl-CoA + alpha-D-glucosamine 6-phosphate  (cytoplasm)
   Genes: GNA1 [YFL017C]

582. hydroxymethylglutaryl CoA synthase (r_0559)
   H2O + acetyl-CoA + acetoacetyl-CoA → H+ + CoA + 3-hydroxy-3-methylglutaryl-CoA  (cytoplasm)
   Genes: ERG13 [YML126C]

583. hydroxymethylglutaryl CoA reductase (r_0558_1)
   2 H+ + 2 NADPH + 3-hydroxy-3-methylglutaryl-CoA → 2 NADP(+) + CoA + (R)-mevalonate  (cytoplasm)
   Genes: HMG2 [YLR450W]

584. mevalonate kinase (atp) (r_0735)
   ATP + (R)-mevalonate → H+ + ADP + (R)-5-phosphomevalonic acid  (cytoplasm)
   Genes: ERG12 [YMR208W]

585. phosphomevalonate kinase (r_0904)
   ATP + (R)-5-phosphomevalonic acid → ADP + (R)-5-diphosphomevalonic acid  (cytoplasm)
   Genes: ERG8 [YMR220W]

586. mevalonate pyrophoshate decarboxylase (r_0739)
   ATP + (R)-5-diphosphomevalonic acid → phosphate + CO2 + ADP + isopentenyl diphosphate  (cytoplasm)
   Genes: MVD1 [YNR043W]

587. dimethylallyltranstransferase (r_0355)
   isopentenyl diphosphate + prenyl diphosphate(3-) → diphosphate + geranyl diphosphate  (cytoplasm)
   Genes: ERG20 [YJL167W]

588. geranyltranstransferase (r_0462)
   geranyl diphosphate + isopentenyl diphosphate → diphosphate + farnesyl diphosphate  (cytoplasm)
   Genes: ERG20 [YJL167W]

589. farnesyltranstransferase (r_0373)
   isopentenyl diphosphate + farnesyl diphosphate → diphosphate + geranylgeranyl diphosphate  (cytoplasm)
   Genes: BTS1 [YPL069C]

590. geranylgeranyltranstransferase (r_0461)
   isopentenyl diphosphate + geranylgeranyl diphosphate → diphosphate + pentaprenyl diphosphate  (cytoplasm)

591. squalene synthase (r_1012)
   H+ + NADPH + 2 farnesyl diphosphate → NADP(+) + 2 diphosphate + squalene  (cytoplasm)
   Genes: ERG9 [YHR190W]

592. dehydrodolichyl diphosphate synthase (r_4669_1)
   13 isopentenyl diphosphate + farnesyl diphosphate → 13 diphosphate + Dehydrodolichol diphosphate  (cytoplasm)
   Genes: SRT1 [YMR101C]

593. polyprenyl diphosphate phosphatase (r_4670)
   Dehydrodolichol diphosphate → diphosphate + di-trans-poly-cis-polyprenol  (cytoplasm)

594. polyprenol reductase (r_4671)
   NADPH + di-trans-poly-cis-polyprenol → NADP(+) + dolichol  (cytoplasm)

595. dolichol kinase (r_0360)
   CTP + dolichol → H+ + CDP + dolichyl phosphate  (cytoplasm)
   Genes: SEC59 [YMR013C]

596. nucleoside diphosphatase (r_0792)
   H2O + CDP → H+ + phosphate + CMP  (cytoplasm)
   Genes: YND1 [YER005W]

597. nucleoside diphosphate kinase (r_0795)
   ATP + CDP → ADP + CTP  (cytoplasm)
   Genes: YNK1 [YKL067W]

598. choline phosphate cytididyltransferase (r_0274)
   H+ + choline phosphate + CTP → diphosphate + CDP-choline  (cytoplasm)
   Genes: PCT1 [YGR202C]

599. mevalonate kinase (ctp) (r_0736)
   CTP + (R)-mevalonate → H+ + CDP + (R)-5-phosphomevalonic acid  (cytoplasm)
   Genes: ERG12 [YMR208W]

600. nucleoside triphosphatase (r_0806)
   H2O + CTP → H+ + phosphate + CDP  (cytoplasm)
   Genes: YND1 [YER005W]

601. phosphoethanolamine cytidyltransferase (r_0885)
   H+ + CTP + O-phosphoethanolamine → diphosphate + CDP-ethanolamine  (cytoplasm)
   Genes: ECT1 [YGR007W]

602. Dolichol kinase (r_4672)
   CTP + dolichol → CDP + dolichyl phosphate  (cytoplasm)
   Genes: SEC59 [YMR013C]

603. UDP-N-acetyl-glucosamine-1-P transferase (r_4673)
   UDP-N-acetyl-alpha-D-glucosamine + dolichyl phosphate → UMP + N-acetyl-D-diglucosaminyldiphosphodolichol  (cytoplasm)
   Genes: ALG7 [YBR243C]

604. 5'-nucleotidase (UMP) (r_0078_1)
   H2O + UMP → phosphate + uridine  (cytoplasm)
   Genes: PHM8 [YER037W]

605. uridine kinase (ATP:uridine) (r_1077_1)
   ATP + uridine → H+ + ADP + UMP  (cytoplasm)
   Genes: DAS2 [YDR020C]

606. 5'-nucleotidase (UMP) (r_0078_2)
   H2O + UMP → phosphate + uridine  (cytoplasm)
   Genes: SDT1 [YGL224C]

607. uridine kinase (ATP:uridine) (r_1077_2)
   ATP + uridine → H+ + ADP + UMP  (cytoplasm)
   Genes: URK1 [YNR012W]

608. UMP kinase (r_1072)
   ATP + UMP → UDP + ADP  (cytoplasm)
   Genes: URA6 [YKL024C]

609. uridine kinase (GTP:uridine) (r_1078_1)
   uridine + GTP → H+ + UMP + GDP  (cytoplasm)
   Genes: DAS2 [YDR020C]

610. uridine kinase (GTP:uridine) (r_1078_2)
   uridine + GTP → H+ + UMP + GDP  (cytoplasm)
   Genes: URK1 [YNR012W]

611. pyrimidine-nucleoside phosphorylase (uracil) (r_2031)
   phosphate + uridine ⇌ uracil + alpha-D-ribose 1-phosphate(2-)  (cytoplasm)

612. uracil phosphoribosyltransferase (r_1074)
   PRPP + uracil → UMP + diphosphate  (cytoplasm)
   Genes: FUR1 [YHR128W]

613. yUMP synthetase (r_1095_1_fwd)
   uracil + ribose-5-phosphate → H2O + pseudouridine 5'-phosphate  (cytoplasm)
   Genes: DEG1 [YFL001W]

614. yUMP synthetase (r_1095_1_rvs)
   H2O + pseudouridine 5'-phosphate → uracil + ribose-5-phosphate  (cytoplasm)
   Genes: DEG1 [YFL001W]

615. phosphoribosylpyrophosphate synthetase (r_0916_2)
   ATP + ribose-5-phosphate → H+ + AMP + PRPP  (cytoplasm)
   Genes: PRS1 [YKL181W] and PRS3 [YHL011C]

616. guanine phosphoribosyltransferase (r_0527)
   PRPP + guanine → GMP + diphosphate  (cytoplasm)
   Genes: HPT1 [YDR399W]

617. NAPRtase (r_0774)
   H+ + PRPP + nicotinate → diphosphate + nicotinic acid D-ribonucleotide  (cytoplasm)
   Genes: NPT1 [YOR209C]

618. nicotinate-nucleotide adenylyltransferase (r_0785_1)
   H+ + ATP + nicotinic acid D-ribonucleotide → diphosphate + deamido-NAD(+)  (cytoplasm)
   Genes: NMA2 [YGR010W]

619. NAD synthase (r_0768)
   H2O + L-glutamine + ATP + deamido-NAD(+) → H+ + NAD + L-glutamate + AMP + diphosphate  (cytoplasm)
   Genes: QNS1 [YHR074W]

620. D-ribulose 5-phosphate,D-glyceraldehyde 3-phosphate pyridoxal 5-phosphate-lyase (r_4212_1_rvs)
   H+ + 3 H2O + phosphate + L-glutamate + pyridoxal 5'-phosphate → D-ribulose 5-phosphate + L-glutamine + glyceraldehyde 3-phosphate  (cytoplasm)
   Genes: SNZ3 [YFL059W] Closed in the default model.

621. D-ribulose 5-phosphate,D-glyceraldehyde 3-phosphate pyridoxal 5-phosphate-lyase (r_4212_1_fwd)
   D-ribulose 5-phosphate + L-glutamine + glyceraldehyde 3-phosphate → H+ + 3 H2O + phosphate + L-glutamate + pyridoxal 5'-phosphate  (cytoplasm)
   Genes: SNZ3 [YFL059W]

622. D-ribulose 5-phosphate,D-glyceraldehyde 3-phosphate pyridoxal 5-phosphate-lyase (r_4212_2_rvs)
   H+ + 3 H2O + phosphate + L-glutamate + pyridoxal 5'-phosphate → D-ribulose 5-phosphate + L-glutamine + glyceraldehyde 3-phosphate  (cytoplasm)
   Genes: SNZ2 [YNL333W] Closed in the default model.

623. D-ribulose 5-phosphate,D-glyceraldehyde 3-phosphate pyridoxal 5-phosphate-lyase (r_4212_2_fwd)
   D-ribulose 5-phosphate + L-glutamine + glyceraldehyde 3-phosphate → H+ + 3 H2O + phosphate + L-glutamate + pyridoxal 5'-phosphate  (cytoplasm)
   Genes: SNZ2 [YNL333W]

624. L-Alanine:2-oxoglutarate aminotransferase (r_4226_rvs)
   pyruvate + L-glutamate → 2-oxoglutarate + L-alanine  (cytoplasm)
   Genes: ALT2 [YDR111C]

625. triose-phosphate isomerase (r_1054_rvs)
   glyceraldehyde 3-phosphate → dihydroxyacetone phosphate  (cytoplasm)
   Genes: TPI1 [YDR050C]

626. glycerol-3-phosphate dehydrogenase (NAD) (r_0491_1)
   H+ + NADH + dihydroxyacetone phosphate → NAD + glycerol 3-phosphate  (cytoplasm)
   Genes: GPD1 [YDL022W]

627. glycerol-3-phosphate dehydrogenase (NAD) (r_0491_2)
   H+ + NADH + dihydroxyacetone phosphate → NAD + glycerol 3-phosphate  (cytoplasm)
   Genes: GPD2 [YOL059W]

628. triose-phosphate isomerase (r_1054_fwd)
   dihydroxyacetone phosphate → glyceraldehyde 3-phosphate  (cytoplasm)
   Genes: TPI1 [YDR050C]

629. D-ribose 5-phosphate,D-glyceraldehyde 3-phosphate pyridoxal 5-phosphate-lyase (glutamine-hydrolyzing) (r_4211_1_fwd)
   L-glutamine + glyceraldehyde 3-phosphate + aldehydo-D-ribose 5-phosphate → H+ + 3 H2O + phosphate + L-glutamate + pyridoxal 5'-phosphate  (cytoplasm)
   Genes: SNO3 [YFL060C]

630. D-ribose 5-phosphate,D-glyceraldehyde 3-phosphate pyridoxal 5-phosphate-lyase (glutamine-hydrolyzing) (r_4211_2_fwd)
   L-glutamine + glyceraldehyde 3-phosphate + aldehydo-D-ribose 5-phosphate → H+ + 3 H2O + phosphate + L-glutamate + pyridoxal 5'-phosphate  (cytoplasm)
   Genes: SNO2 [YNL334C]

631. methylglyoxal synthase (r_1936)
   dihydroxyacetone phosphate → phosphate + methylglyoxal  (cytoplasm)

632. L-lactaldehyde:NADP+ 1-oxidoreductase (r_0688_1)
   H+ + NADPH + methylglyoxal → NADP(+) + (S)-lactaldehyde  (cytoplasm)
   Genes: GRE3 [YHR104W]

633. lactaldehyde dehydrogenase (r_0696)
   NAD + H2O + (S)-lactaldehyde → 2 H+ + NADH + (S)-lactate  (cytoplasm)
   Genes: GRE2 [YOL151W]

634. L-lactaldehyde:NADP+ 1-oxidoreductase (r_0688_2)
   H+ + NADPH + methylglyoxal → NADP(+) + (S)-lactaldehyde  (cytoplasm)
   Genes: GRE2 [YOL151W]

635. lactoylglutathione lyase (r_0697)
   methylglyoxal + glutathione → (R)-S-lactoylglutathione  (cytoplasm)
   Genes: GLO1 [YML004C]

636. hydroxyacylglutathione hydrolase (r_0553)
   H2O + (R)-S-lactoylglutathione → (R)-lactate + H+ + glutathione  (cytoplasm)
   Genes: GLO2 [YDR272W]

637. (R)-lactate hydro-lyase (r_4236_1_fwd)
   (R)-lactate + H+ → H2O + methylglyoxal  (cytoplasm)
   Genes: HSP31 [YDR533C]

638. (R)-lactate hydro-lyase (r_4236_1_rvs)
   H2O + methylglyoxal → (R)-lactate + H+  (cytoplasm)
   Genes: HSP31 [YDR533C]

639. (R)-lactate hydro-lyase (r_4236_2_fwd)
   (R)-lactate + H+ → H2O + methylglyoxal  (cytoplasm)
   Genes: SNO4 [YMR322C]

640. (R)-lactate hydro-lyase (r_4236_2_rvs)
   H2O + methylglyoxal → (R)-lactate + H+  (cytoplasm)
   Genes: SNO4 [YMR322C]

641. (R)-lactate hydro-lyase (r_4236_3_fwd)
   (R)-lactate + H+ → H2O + methylglyoxal  (cytoplasm)
   Genes: HSP33 [YOR391C]

642. (R)-lactate hydro-lyase (r_4236_3_rvs)
   H2O + methylglyoxal → (R)-lactate + H+  (cytoplasm)
   Genes: HSP33 [YOR391C]

643. (R)-lactate hydro-lyase (r_4236_4_fwd)
   (R)-lactate + H+ → H2O + methylglyoxal  (cytoplasm)
   Genes: HSP32 [YPL280W]

644. (R)-lactate hydro-lyase (r_4236_4_rvs)
   H2O + methylglyoxal → (R)-lactate + H+  (cytoplasm)
   Genes: HSP32 [YPL280W]

645. glutathione peridoxase (r_0483_1_fwd)
   hydrogen peroxide + 2 glutathione → 2 H2O + glutathione disulfide  (cytoplasm)
   Genes: URE2 [YNL229C]

646. glutathione oxidoreductase (r_0481_1)
   H+ + NADPH + glutathione disulfide → NADP(+) + 2 glutathione  (cytoplasm)
   Genes: GRX1 [YCL035C] and GLR1 [YPL091W]

647. glutathione peridoxase (r_0483_2_fwd)
   hydrogen peroxide + 2 glutathione → 2 H2O + glutathione disulfide  (cytoplasm)
   Genes: GPX2 [YBR244W]

648. glutathione oxidoreductase (r_0481_2)
   H+ + NADPH + glutathione disulfide → NADP(+) + 2 glutathione  (cytoplasm)
   Genes: GRX3 [YDR098C] and GLR1 [YPL091W]

649. glutathione peridoxase (r_0483_3_fwd)
   hydrogen peroxide + 2 glutathione → 2 H2O + glutathione disulfide  (cytoplasm)
   Genes: GRX1 [YCL035C]

650. glutathione oxidoreductase (r_0481_3)
   H+ + NADPH + glutathione disulfide → NADP(+) + 2 glutathione  (cytoplasm)
   Genes: GRX2 [YDR513W] and GLR1 [YPL091W]

651. glutathione peridoxase (r_0483_4_fwd)
   hydrogen peroxide + 2 glutathione → 2 H2O + glutathione disulfide  (cytoplasm)
   Genes: GRX2 [YDR513W]

652. glutathione oxidoreductase (r_0481_4)
   H+ + NADPH + glutathione disulfide → NADP(+) + 2 glutathione  (cytoplasm)
   Genes: GRX4 [YER174C] and GLR1 [YPL091W]

653. glutathione peridoxase (r_0483_5_fwd)
   hydrogen peroxide + 2 glutathione → 2 H2O + glutathione disulfide  (cytoplasm)
   Genes: HYR1 [YIR037W]

654. glutathione peridoxase (r_0483_1_rvs)
   2 H2O + glutathione disulfide → hydrogen peroxide + 2 glutathione  (cytoplasm)
   Genes: URE2 [YNL229C] Closed in the default model.